One subsystem of AGORA2 Aeromonas veronii AER39, a genome-scale metabolic model of Aeromonas veronii AER39, version 2.01: 3 reactions and 2 genes.

reaction | equation | compartment | EC | gene rule | PMID
Glycodeoxycholate hydrolysis by bile salt hydrolase (EC 3.5.1.24), periplasmatic | Glycodeoxycholic Acid + H2O -> deoxycholic acid + Glycine + H+ | periplasm | - | - | -
rxn03289 | 3alpha,7alpha,12alpha,24-Tetrahydroxy-5beta-cholestanoyl-CoA + NAD+ <-> 3alpha,7alpha,12alpha-trihydroxy-24-oxo-5beta-cholestan-26-oyl-CoA(4-) + H+ + NADH | cytosol | - | HMPREF1167_RS00410 or HMPREF1167_RS16275 | -
Taurodeoxycholate hydrolysis by bile salt hydrolase (EC 3.5.1.24), periplasmatic | H2O + Taurodeoxycholic acid -> deoxycholic acid + Taurine | periplasm | - | - | -

Genes: HMPREF1167_RS00410, HMPREF1167_RS16275

Subsystem: Bile acid metabolism